Fructose and mannose metabolism in Bradyrhizobium sp. Leaf396
Subsystem of Bradyrhizobium_sp__Leaf396_SEED_model (roschlec/phdproject), a genome-scale metabolic model of Bradyrhizobium sp. Leaf396. It holds 10 reactions and 13 genes.
The model file names no subsystems; reactions are grouped by the subsystem or pathway that their identifiers have in BiGG, VMH, KEGG or MetaCyc, so a group may be only a fragment of its pathway.

reaction | equation | compartment | EC | gene rule | PMID
rxn03886_c0: D-sorbitol-6-phosphate:NAD 2-oxidoreductase | NAD + Sorbitol 6-phosphate <-> NADH + H+ + D-fructose-6-phosphate | cytosol_0 | 1.1.1.140 | fig|1736363.4.peg.6441 or fig|1736363.4.peg.6441 | -
rxn02262_c0: ATP:6-deoxy-L-galactose 1-phosphotransferase | ATP + L-Fucose <-> ADP + H+ + L-Fucose 1-phosphate | cytosol_0 | 2.7.1.52 | fig|1736363.4.peg.1074 | -
rxn00627_c0: ATP:D-fructose 1-phosphotransferase | ATP + D-Fructose <-> ADP + H+ + D-fructose-1-phosphate | cytosol_0 | 2.7.1.3 | fig|1736363.4.peg.6384 | -
rxn01492_c0: ATP:D-fructose-1-phosphate 6-phosphotransferase | ATP + D-fructose-1-phosphate <-> ADP + H+ + D-fructose-1,6-bisphosphate | cytosol_0 | 2.7.1.56 | fig|1736363.4.peg.1074 and fig|1736363.4.peg.1074 | -
rxn01870_c0: D-Fructose 1-phosphate D-glyceraldehyde-3-phosphate-lyase | D-fructose-1-phosphate <-> Glycerone-phosphate + D-Glyceraldehyde | cytosol_0 | 4.1.2.13 | fig|1736363.4.peg.4588 or fig|1736363.4.peg.1165 | -
rxn01621_c0: L-Rhamnulose-1-phosphate lactaldehyde-lyase | L-Rhamnulose 1-phosphate <-> Glycerone-phosphate + L-Lactaldehyde | cytosol_0 | 4.1.2.19 | fig|1736363.4.peg.1236 or fig|1736363.4.peg.2438 | -
rxn03962_c0: GDP-L-fucose:NADP+ 4-oxidoreductase (3,5-epimerizing) | NADP + GDP-L-fucose <-> NADPH + H+ + GDP-4-dehydro-D-rhamnose | cytosol_0 | 1.1.1.271 | fig|1736363.4.peg.7365 or fig|1736363.4.peg.1388 | -
rxn01329_c0: D-Mannose 6-phosphate 1,6-phosphomutase | D-mannose-6-phosphate <-> D-Mannose1-phosphate | cytosol_0 | 5.4.2.8 | fig|1736363.4.peg.5192 | -
rxn00640_c0: GDP:D-mannose-1-phosphate guanylyltransferase | GDP + D-Mannose1-phosphate <-> Phosphate + GDP-mannose | cytosol_0 | 2.7.7.22 | fig|1736363.4.peg.4604 or fig|1736363.4.peg.4604 | -
rxn00642_c0: GDP mannose 4 6 hydro lyase GDP 4 dehydro 6 deoxy D mannose forming | GDP-mannose -> H2O + GDP-4-dehydro-D-rhamnose | cytosol_0 | 4.2.1.47 | fig|1736363.4.peg.7366 or fig|1736363.4.peg.1389 | -